One subsystem of Results_151006_Aerobic_0.25_iMM904_NADcorrected_1127_FTHFLm_g (tlawrence3/Tasmanian-Devil), a genome-scale metabolic model of Saccharomyces cerevisiae S288C: 3 reactions and 2 genes.
The model file names no subsystems; reactions are grouped by the subsystem or pathway that their identifiers have in BiGG, VMH, KEGG or MetaCyc, so a group may be only a fragment of its pathway.

1. N acetyl g glutamyl phosphate reductase  irreversible  mitochondrial, EC 1.2.1.38
   N Acetyl L glutamyl 5 phosphate + H + Nicotinamide adenine dinucleotide phosphate reduced -> N Acetyl L glutamate 5 semialdehyde + NADP+ + Phosphate  (mitochondrion)
   Genes: ARG56 [YER069W]

2. Arginase, EC 3.5.3.1
   L_Arginine + H2O -> Ornithine + Urea  (cytosol)
   Genes: CAR1 [YPL111W]

3. HCO3 equilibration reaction, EC 4.2.1.1
   CO2 + H2O <-> H + Bicarbonate  (mitochondrion)

Genes: ARG56, CAR1

Subsystem: Urea cycle/amino group metabolism